1260.11 (emmamglass/ProbioticsAndWomensHealth): Pentose phosphate pathway
Organism: Finegoldia magna
12 reactions and 13 genes.
The model file names no subsystems; reactions are grouped by the subsystem or pathway that their identifiers have in BiGG, VMH, KEGG or MetaCyc, so a group may be only a fragment of its pathway.
The model names genes by KEGG entries, such as mbj:KQ51_01759. These are probably homologs, not this organism's own genes.

reaction | equation | compartment | EC | gene rule | PMID
Ribokinase | D-Ribose + ATP <=> ribose-5-phosphate + ADP + H+ | cytosol | 2.7.1.15 | mbj:KQ51_01759 or fma:FMG_1548 | -
5-phosphoribose isomerase | ribose-5-phosphate <=> D-Ribulose5-phosphate | cytosol | 5.3.1.6 | fma:FMG_0342 | -
Phosphogluconate Dehydrogenase (Decarboxylating) | 6-Phospho-D-gluconate + NADP <=> D-Ribulose5-phosphate + NADPH + CO2 | cytosol | 1.1.1.351, 1.1.1.44 | snu:SPNA45_01674 | -
Erythrose-4-Phosphate Epimerase | D-Ribulose5-phosphate <=> D-Xylulose5-phosphate | cytosol | 5.1.3.1 | fma:FMG_0669 | -
Transketolase | D-Xylulose5-phosphate + alpha-D-Ribose 5-phosphate <=> Glyceraldehyde3-phosphate + Sedoheptulose7-phosphate | cytosol | 2.2.1.1 | fma:FMG_0796 | -
2-Deoxy-D-Ribose-5-Phosphate Acetaldehyde-Lyase (D-Glyceraldehyde-3-Phosphate-Forming) | deoxyribose-5-phosphate <=> Glyceraldehyde3-phosphate + Acetaldehyde | cytosol | 4.1.2.4 | fma:FMG_0405 | -
Transaldolase | Sedoheptulose7-phosphate + Glyceraldehyde3-phosphate <=> D-fructose-6-phosphate + D-Erythrose4-phosphate | cytosol | 2.2.1.2 | fma:FMG_1537 | -
D-Fructose 6-phosphate:D-glyceraldehyde-3-phosphate glycolaldehyde transferase | D-Xylulose5-phosphate + D-Erythrose4-phosphate <=> Glyceraldehyde3-phosphate + 6-O-phosphonato-beta-D-fructofuranose | cytosol | 2.2.1.1 | fma:FMG_0796 | -
5-phosphoribose pyrophosphorylase | ATP + ribose-5-phosphate <=> AMP + H+ + PRPP | cytosol | 2.7.6.1 | fma:FMG_1149 | -
Deoxyribokinase | deoxyribose-5-phosphate + ADP + H+ <=> Thyminose + ATP | cytosol | 2.7.1.15 | mbj:KQ51_01759 or fma:FMG_1548 | -
ATP:(R)-glycerate 2-phosphotransferase | Glycerate + ATP <=> 2-Phospho-D-glycerate + ADP + H+ | cytosol | 2.7.1.-, 2.7.1.165, 2.7.1.31 | fma:FMG_0243 or caer:CSV91_07250 | -
Phosphoglucomutase | Ribose 1-phosphate <=> alpha-D-Ribose 5-phosphate | cytosol | 5.4.2.2, 5.4.2.7 | salx:SALLE_v1c03860 or fma:FMG_1032 | -